Organism: Rattus norvegicus
Category: Metabolic

Steps
1. NADH + Dihydroxyacetone phosphate + Hydrogen Ion => NAD + Glycerol 3-phosphate; catalyst: Glycerol-3-phosphate dehydrogenase [NAD(+)], cytoplasmic (Gpd1l)
2. Tetradecanoyl-CoA + Glycerol 3-phosphate => Coenzyme A + LPA(14:0/0:0); catalyst: Glycerol-3-phosphate acyltransferase 2, mitochondrial (Gpat2)
3. Transport: LPA(14:0/0:0) [Mitochondrial Outer Membrane] => LPA(14:0/0:0) [Endoplasmic Reticulum Membrane]
4. Osbondoyl-CoA + LPA(14:0/0:0) => Coenzyme A + PA(14:0/22:5(4Z,7Z,10Z,13Z,16Z)); catalyst: 1-acylglycerol-3-phosphate O-acyltransferase 1
5. Water + PA(14:0/22:5(4Z,7Z,10Z,13Z,16Z)) => DG(14:0/22:5(4Z,7Z,10Z,13Z,16Z)/0:0) + Phosphate; catalyst: Lipin 2
6. Nervonoyl-CoA + DG(14:0/22:5(4Z,7Z,10Z,13Z,16Z)/0:0) => Coenzyme A + TG(14:0/22:5(4Z,7Z,10Z,13Z,16Z)/24:1(15Z)); catalyst: Diacylglycerol O-acyltransferase (Dgat1)

Linked pathways
Glycolysis via Dihydroxyacetone phosphate

Proteins
Glycerol-3-phosphate dehydrogenase [NAD(+)] (Gpd1l, D3ZAP9); Glycerol-3-phosphate acyltransferase 2, mitochondrial (Gpat2, D3ZI76); 1-acylglycerol-3-phosphate O-acyltransferase 1; Lipin 2; Diacylglycerol O-acyltransferase 1 (Dgat1, Q9ERM3)

Metabolites
Coenzyme A; DG(14:0/22:5(4Z,7Z,10Z,13Z,16Z)/0:0); Dihydroxyacetone phosphate; Glycerol 3-phosphate; Hydrogen Ion; LPA(14:0/0:0); NAD; NADH; Nervonoyl-CoA; Osbondoyl-CoA; PA(14:0/22:5(4Z,7Z,10Z,13Z,16Z)); Phosphate; TG(14:0/22:5(4Z,7Z,10Z,13Z,16Z)/24:1(15Z)); Tetradecanoyl-CoA; Water

Summary
A triglyceride (TG, triacylglycerol, TAG, or triacylglyceride) is an ester derived from glycerol and three fatty acids. Triglycerides are the main constituents of body fat in humans and other animals, as well as vegetable fat. They are also present in the blood to enable the bidirectional transference of adipose fat and blood glucose from the liver, and are a major component of human skin oils (Wikipedia). De novo biosynthesis of triglycerides is also known as the phosphatidic acid pathway, and it is mainly associated with the liver and adipose tissue. All membrane-localized enzymes are coloured dark green in the image. First, dihydroxyacetone phosphate (or glycerone phosphate) from glycolysis is used by the cytosolic enzyme glycerol-3-phosphate dehydrogenase [NAD(+)] to synthesize sn-glycerol 3-phosphate. Second, the mitochondrial outer membrane enzyme glycerol-3-phosphate acyltransferase esterifies an acyl-group to the sn-1 position of sn-glycerol 3-phosphate to form 1-acyl-sn-glycerol 3-phosphate (lysophosphatidic acid or LPA). The next three steps are localized to the endoplasmic reticulum membrane. The enzyme 1-acyl-sn-glycerol-3-phosphate acyltransferase converts LPA into phosphatidic acid (1,2-diacyl-sn-glycerol 3-phosphate) by esterifying an acyl-group to the sn-2 position of the glycerol backbone. Next, magnesium-dependent phosphatidate phosphatase catalyzes the conversion of phosphatidic acid into diacylglycerol. Last, the enzyme diacylglycerol O-acyltransferase synthesizes triacylglycerol from diacylglycerol and a fatty acyl-CoA.

Pathway: De Novo Triacylglycerol Biosynthesis TG(14:0/22:5(4Z,7Z,10Z,13Z,16Z)/24:1(15Z)) (SMP0088339, PW089358)